One subsystem of SRR9220403.asm1 (Gibbons-Lab/2021_microbiome_course_data), a genome-scale metabolic model of an organism or community that the file does not name: 9 reactions and 2 genes.
The model file names no subsystems; reactions are grouped by the subsystem or pathway that their identifiers have in BiGG, VMH, KEGG or MetaCyc, so a group may be only a fragment of its pathway.

- FAD + H2O + D Valine + 2 H+ => 3-Methyl-2-oxobutanoate + FADH2 + Ammonium in the cytosol. D Amino acid dehydrogenase  val D, encoded by k141_41_21.
- D-Arginine + FAD + H2O => 2-Oxoarginine + FADH2 + Ammonium in the cytosol. D Amino acid dehydrogenase  arg D, encoded by k141_41_21.
- FAD + H2O + D-Ornithine => 5-Amino-2-oxopentanoate + FADH2 + Ammonium in the cytosol. D Amino acid dehydrogenase  orn D, encoded by k141_41_21.
- FAD + D-Proline => 1-Pyrroline-2-carboxylate + FADH2 in the cytosol. D Amino acid dehydrogenase  pro D, encoded by k141_41_21.
- 1-Pyrroline-2-carboxylate + 2 H+ + NADPH => NADP+ + L-Proline in the cytosol. Delta1 piperideine 2 carboxylate reductase, no gene assigned.
- FAD + H2O + D-Serine => FADH2 + Hydroxypyruvate + Ammonium in the cytosol. D Amino acid dehydrogenase  ser D, encoded by k141_41_21.
- L-Cysteine <=> D-Cysteine in the cytosol. Cysteine racemase, encoded by k141_266_20.
- L-Methionine <=> D-Methionine in the cytosol. Methionine racemase, encoded by k141_266_20.
- FAD + H2O + D-Methionine => 2-keto-4-methylthiobutyrate + FADH2 + Ammonium in the cytosol. D Amino acid dehydrogenase  D met, encoded by k141_41_21.

Genes: k141_41_21, k141_266_20

Subsystem: Alternate Carbon and Nitrogen source, D Amino acids Metabolism